AGORA2 Escherichia coli O104 H4 str Ec11 4988: Beta-alanine metabolism
Organism: Escherichia coli O104 H4 str Ec11 4988
8 reactions and 19 genes.

- 4-Aminobutanal + H2O + NAD+ → 4-Aminobutanoate + 2 H+ + NADH in the cytosol. Aminobutyraldehyde Dehydrogenase (EC 1.2.1.-, 1.2.1.19, 1.2.1.3), encoded by (WP_000153502.1 or WP_001075711.1 or WP_000115944.1 or WP_000183978.1) or BAE65_RS07420 or (BAE65_RS18990 or WP_000799956.1 or WP_001289162.1) or BAE65_RS07275.
- 4-Aminobutanal + H2O + NADP+ ⇌ 4-Aminobutanoate + 2 H+ + NADPH in the cytosol. 4-Aminobutyraldehyde:nad[c]+ oxidoreductase (EC 1.2.1.3), encoded by WP_001075711.1 or WP_000153502.1 or WP_000183978.1 or WP_000115944.1.
- L-aspartate + H+ → beta-alanine + CO2 in the cytosol. Aspartate 1-Decarboxylase (EC 4.1.1.11, 4.1.1.15), encoded by 1240764.3.5117.peg.
- Anserine + H2O ⇌ 3-Methylhistidine + beta-alanine in the cytosol. beta-Alanyl-N(pai)-methyl-L-histidine hydrolase, encoded by WP_000444561.1.
- beta-Alanopine + H2O + NAD+ ⇌ beta-alanine + H+ + NADH + Pyruvate in the cytosol. N-(D-1-carboxyethyl)-beta-alanine:NAD+ oxidoreductase(beta-alanine-forming), encoded by BAE65_RS20390 or BAE65_RS25175 or WP_000624375.1.
- H2O + N-Acetyl-beta-alanine ⇌ Acetate + beta-alanine in the cytosol. N-Acetyl-beta-alanine amidohydrolase, encoded by WP_001307408.1 or BAE65_RS02180 or WP_000271147.1.
- beta-Alanyl-CoA ⇌ H+ + Ammonium + acryloyl-CoA(4-) in the cytosol. beta-Alanyl-CoA cmmonia-lyase, encoded by BAE65_RS22295 or WP_001230081.1.
- beta-Aminopropion aldehyde + H2O + NAD+ → beta-alanine + 2 H+ + NADH in the cytosol. Beta-Aminopropion Aldehyde:NAD+ Oxidoreductase, encoded by (WP_000115944.1 or WP_000183978.1 or WP_000153502.1 or WP_001075711.1) or BAE65_RS07275.